# De Novo Triacylglycerol Biosynthesis TG(22:2(13Z,16Z)/18:3(6Z,9Z,12Z)/22:4(7Z,10Z,13Z,16Z)) (SMP0025121, PW025996)

Organism: Homo sapiens
Category: Metabolic

## Steps
1. NADH + Dihydroxyacetone phosphate + Hydrogen Ion => NAD + Glycerol 3-phosphate; enzyme: Glycerol-3-phosphate dehydrogenase [NAD(+)], cytoplasmic (GPD1)
2. Docosadienoyl-CoA + Glycerol 3-phosphate => Coenzyme A + LPA(22:2(13Z,16Z)/0:0); enzyme: Glycerol-3-phosphate acyltransferase 1, mitochondrial (GPAM)
3. LPA(22:2(13Z,16Z)/0:0) + gamma-Linolenoyl-CoA => Coenzyme A + PA(22:2(13Z,16Z)/18:3(6Z,9Z,12Z)); enzyme: 1-acyl-sn-glycerol-3-phosphate acyltransferase alpha (AGPAT1)
4. Water + PA(22:2(13Z,16Z)/18:3(6Z,9Z,12Z)) => DG(22:2(13Z,16Z)/18:3(6Z,9Z,12Z)/0:0) + Phosphate; enzyme: Phosphatidate phosphatase LPIN1 (LPIN1)
5. DG(22:2(13Z,16Z)/18:3(6Z,9Z,12Z)/0:0) + Adrenoyl-CoA => Coenzyme A + TG(22:2(13Z,16Z)/18:3(6Z,9Z,12Z)/22:4(7Z,10Z,13Z,16Z)); enzyme: Diacylglycerol O-acyltransferase 1 (DGAT1)

## Linked pathways
Glycolysis via Dihydroxyacetone phosphate

## Proteins
Glycerol-3-phosphate acyltransferase 1, mitochondrial (GPAM, Q9HCL2); Glycerol-3-phosphate dehydrogenase [NAD(+)], cytoplasmic (GPD1, P21695); 1-acyl-sn-glycerol-3-phosphate acyltransferase alpha (AGPAT1, Q99943); Diacylglycerol O-acyltransferase 1 (DGAT1, O75907); Phosphatidate phosphatase LPIN1 (LPIN1, Q14693)

## Metabolites
Adrenoyl-CoA; Coenzyme A; DG(22:2(13Z,16Z)/18:3(6Z,9Z,12Z)/0:0); Dihydroxyacetone phosphate; Docosadienoyl-CoA; Glycerol 3-phosphate; Hydrogen Ion; LPA(22:2(13Z,16Z)/0:0); NAD; NADH; PA(22:2(13Z,16Z)/18:3(6Z,9Z,12Z)); Phosphate; TG(22:2(13Z,16Z)/18:3(6Z,9Z,12Z)/22:4(7Z,10Z,13Z,16Z)); Water; gamma-Linolenoyl-CoA

## Summary
A triglyceride (TG, triacylglycerol, TAG, or triacylglyceride) is an ester derived from glycerol and three fatty acids. Triglycerides are the main constituents of body fat in humans and other animals, as well as vegetable fat. They are also present in the blood to enable the bidirectional transference of adipose fat and blood glucose from the liver, and are a major component of human skin oils. (Wikipedia) De novo biosynthesis of triglycerides is also known as the phosphatidic acid pathway, and it is mainly associated with the liver and adipose tissue. All membrane-localized enzymes are coloured dark green in the image. First, dihydroxyacetone phosphate (or glycerone phosphate) from glycolysis is used by the cytosolic enzyme glycerol-3-phosphate dehydrogenase [NAD(+)] to synthesize sn-glycerol 3-phosphate. Second, the mitochondrial outer membrane enzyme glycerol-3-phosphate acyltransferase esterifies an acyl-group to the sn-1 position of sn-glycerol 3-phosphate to form 1-acyl-sn-glycerol 3-phosphate (lysophosphatidic acid or LPA). The next three steps are localized to the endoplasmic reticulum membrane. The enzyme 1-acyl-sn-glycerol-3-phosphate acyltransferase converts LPA into phosphatidic acid (1,2-diacyl-sn-glycerol 3-phosphate) by esterifying an acyl-group to the sn-2 position of the glycerol backbone. Next, magnesium-dependent phosphatidate phosphatase catalyzes the conversion of phosphatidic acid into diacylglycerol. Last, the enzyme diacylglycerol O-acyltransferase synthesizes triacylglycerol from diacylglycerol and a fatty acyl-CoA.

## References
PMID 18238778, PMID 21873652, PMID 16214399, PMID 8944226, PMID 24549054, PMID 7772607, PMID 14702039, PMID 17974005